One subsystem of AGORA2 Acinetobacter baumannii ABNIH3, a genome-scale metabolic model of Acinetobacter baumannii ABNIH3, version 2.01: 6 reactions and 2 genes.

- Chloramphenicol + H+ + NADPH ⇌ H2O + NADP+ + Nitrosochloramphenicol in the cytosol. Chloramphenicol Microbiota nitroreduction, encoded by 992404.3.191.peg or 992404.3.2596.peg.
- 4 H+ [cytosol] + 0.5 O2 [cytosol] + Ubiquinol-8 [cytosol] → H2O [cytosol] + 4 H+ [periplasm] + Ubiquinone-8 [cytosol]. Cytochrome Cbb3 oxidase (Ubiquinol), periplasmatic, no gene assigned.
- Clonazepam + 3 H+ + 3 NADPH ⇌ 7-Aminoclonazepam + 2 H2O + 3 NADP+ in the cytosol. Clonazepam Microbiota nitroreduction, encoded by 992404.3.191.peg or 992404.3.2596.peg.
- ATP [cytosol] + H2O [cytosol] + potassium [periplasm] → ADP [cytosol] + H+ [periplasm] + potassium [cytosol] + phosphate [cytosol]. H+/K+ Gastric/Non-Gastric P-ATPase And ABC ATPase, periplasmatic (EC 3.6.3.10, 3.6.3.12), no gene assigned.
- 3 H+ + 3 NADPH + Nitrazepam, Benzalin, Neozepam ⇌ 7-Amino Nitrozepam + 2 H2O + 3 NADP+ in the cytosol. Nitrazepam Microbiota nitroreduction, encoded by 992404.3.191.peg or 992404.3.2596.peg.
- 2 H+ [periplasm] + NADH [cytosol] + NADP+ [cytosol] → 2 H+ [cytosol] + NAD+ [cytosol] + NADPH [cytosol]. NAD(P) transhydrogenase, periplasmatic (EC 1.6.1.1), no gene assigned.

Subsystem: Drug metabolism